One subsystem of LF82 (PaulineGHG/aucomana), a genome-scale metabolic model of an organism or community that the file does not name: 4 reactions and 5 genes.

- α-L-fucopyranose <-> L-fuculose in the cytosol. L-fucose isomerase, encoded by LF82_0770.
- L-fuculose + ATP -> H+ + L-fuculose 1-phosphate + ADP in the cytosol. L-fuculokinase, encoded by LF82_0771.
- L-fuculose 1-phosphate -> glycerone phosphate + (S)-lactaldehyde in the cytosol. L-fuculose phosphate aldolase, encoded by (LF82_0769) or (LF82_3141).
- α-L-fucopyranose <-> β-L-fucopyranose in the cytosol. RXN0-5298, encoded by LF82_0775.

Subsystem: fucose degradation